Reactions with no subsystem in Xylanimonas cellulosilytica (strain DSM 15894 / CECT 5975 / LMG 20990 / XIL07) (part 4 of 4)
Subsystem of Path2Models BMID000000140395, a genome-scale metabolic model of Xylanimonas cellulosilytica (strain DSM 15894 / CECT 5975 / LMG 20990 / XIL07). It holds 592 reactions and 430 genes.

reaction | equation | compartment | EC | gene rule | PMID
MNXR22917_i | H(+) + NADH(2-) + a [2-oxoglutarate dehydrogenase E2 protein] N6-lipoyl-L-lysine ⇌ a [2-oxoglutarate dehydrogenase E2 protein] N6-dihydrolipoyl-L-lysine + NAD(+) | intracellular | 1.8.1.4 | MetaCyc_GHA2_2395_MONOMER or MetaCyc_GHA2_2537_MONOMER | -
RXN66-478 | phytol + NAD(+) ⇌ phytenal: C20H38O + NADH(2-) + H(+) | intracellular | - | MetaCyc_GHA2_905_MONOMER | -
3-Methylbutanol:NAD(P) oxidoreductase | H(+) + NADH(2-) + 3-methylbutanal ⇌ isoamylol + NAD(+) | intracellular | 1.1.1.1, 1.1.1.265 | MetaCyc_GHA2_905_MONOMER | -
MNXR22689_i | H(+) + NADH(2-) + 3-indoleglycolaldehyde ⇌ NAD(+) + indole-3-glycol | intracellular | 1.1.1.1 | MetaCyc_GHA2_905_MONOMER | -
MNXR22908_i | H(+) + NADH(2-) + 2-methylbutanal ⇌ 2-methylbutan-1-ol + NAD(+) | intracellular | 1.1.1.1 | MetaCyc_GHA2_905_MONOMER | -
MNXR20704_i | H2O + octanal + NAD(+) ⇌ 2 H(+) + NADH(2-) + octanoate | intracellular | 1.2.1.3 | MetaCyc_GHA2_707_MONOMER or MetaCyc_GHA2_931_MONOMER or MetaCyc_GHA2_1254_MONOMER or MetaCyc_GHA2_2666_MONOMER | -
MNXR21032_i | H(+) + NADH(2-) + (5-hydroxyindol-3-yl)acetaldehyde ⇌ NAD(+) + 5-hydroxytryptophol | intracellular | 1.1.1.1 | MetaCyc_GHA2_905_MONOMER | -
MNXR20434_i | ATP + a glutamine synthase ⇌ diphosphate(3-) + adenylyl-glutamine synthase | intracellular | 2.7.7.42 | MetaCyc_GHA2_2083_MONOMER | -
MNXR62071_i | ATP + messenger RNA ⇌ diphosphate(3-) + messenger RNA | intracellular | 2.7.7.19 | MetaCyc_GHA2_3424_MONOMER | -
diphosphate phosphohydrolase | H(+) + 2 phosphate ⇌ diphosphate(3-) + H2O | intracellular | 3.6.1.1 | MetaCyc_GHA2_346_MONOMER or MetaCyc_GHA2_3051_MONOMER | -
MNXR63196_i | 2 H(+) + diphosphate(3-) + AMP + a [tRNAIle2]-2-lysidine34 ⇌ a [tRNAIle2]-cytidine34 + ATP + L-lysinium(1+) | intracellular | 6.3.4.19 | MetaCyc_GHA2_3043_MONOMER | -
MNXR63932_i | H(+) + a 1,2-diacylglycerol-3-phosphate + CTP(3-) ⇌ diphosphate(3-) + a CDP-2,3,4-saturated-diacylglycerol | intracellular | 2.7.7.41 | MetaCyc_GHA2_1210_MONOMER | -
MNXR20784_i | H(+) + canavaninosuccinate + diphosphate(3-) + AMP ⇌ O-ureidohomoserine + ATP + L-aspartate(1-) | intracellular | 6.3.4.5 | MetaCyc_GHA2_1798_MONOMER | -
MNXR23556_i | carbamoyl phosphate(2-) + L-canaline ⇌ O-ureidohomoserine + phosphate | intracellular | 2.1.3.- | MetaCyc_GHA2_1357_MONOMER | -
MNXR63945_i | H(+) + diphosphate(3-) + GTP ⇌ H(+) + guanosine 3'-diphosphate 5'-triphosphate + H2O | intracellular | 3.1.7.2 | MetaCyc_GHA2_1704_MONOMER | -
MNXR63935_i | Dimethylallyl diphosphate + polynucleotide ⇌ diphosphate(3-) + a tRNA containing N6-dimethylallyladenosine | intracellular | 2.5.1.75 | MetaCyc_GHA2_1278_MONOMER | -
MNXR24870_i | diphosphate(3-) + a uridylylated PII protein ⇌ a PII protein + UTP (3-) | intracellular | 2.7.7.59 | MetaCyc_GHA2_1190_MONOMER | -
MNXR22341_i | diphosphate(3-) + AMP + 3-[(3aS,4S,7aS)-7a-methyl-1,5-dioxo-octahydro-1H-inden-4-yl]propanoyl-CoA ⇌ CoA + ATP + 9,17-dioxo-1,2,3,4,10,19-hexanorandrostan-5-oate | intracellular | 6.2.1.3 | - | -
MNXR24226_i | H(+) + NH4(+) ⇌ NH4(+) | intracellular | - | - | -
RXN-14023 | glycolaldehyde + H(+) + NADPH ⇌ ethylene glycol + NADP(+) | intracellular | - | MetaCyc_GHA2_707_MONOMER or MetaCyc_GHA2_931_MONOMER or MetaCyc_GHA2_1254_MONOMER or MetaCyc_GHA2_2666_MONOMER | -
O3-Acetyl-L-serine acetate-lyase (adding hydrogen sulfide) | 2 H(+) + acetate + L-selenocysteine zwitterion ⇌ H(+) + O-acetyl-L-serine zwitterion + hydrogen selenide | intracellular | 2.5.1.47 | MetaCyc_GHA2_1135_MONOMER | -
MNXR36124_i | S-alkyl-L-cysteine + glycine ⇌ a [Cys-Gly]-S-conjugate + H2O | intracellular | 3.4.11.2 | MetaCyc_GHA2_1126_MONOMER | -
MNXR63160_i | H2O + 4-hydroxy-2-nonenal-[Cys-Gly] conjugate ⇌ glycine + 4-hydroxy-2-nonenal-[L-Cys] conjugate | intracellular | 3.4.11.2 | - | -
L-phenylalanine,tetrahydrobiopterin:oxygen oxidoreductase(4-hydroxylating) | 5,6,7,8-tetrahydrobiopterin + dioxygen + L-phenylalanine ⇌ 4a-hydroxytetrahydrobiopterin + L-tyrosine zwitterion | intracellular | 1.14.16.1 | - | -
chloride:oxygen oxidoreductase | dioxygen + Cl(-) ⇌ chlorite | intracellular | 1.13.11.49 | MetaCyc_GHA2_2672_MONOMER | -
MNXR61854_i | pyruvate + N-acetyl-alpha-D-mannosamine ⇌ N-acetylneuraminate | intracellular | 4.1.3.3 | - | -
MNXR36842_i | H2O + acetylxylan ⇌ acetate + xylan | intracellular | 3.1.1.72 | MetaCyc_GHA2_2774_MONOMER | -
MNXR23192_i | H(+) + HSO(3)(-) ⇌ HSO(3)(-) | intracellular | - | - | -
MNXR37177_i | a quinone + (S)-malate ⇌ a quinol + oxaloacetate | intracellular | 1.1.5.4 | MetaCyc_GHA2_2282_MONOMER | -
ATP:nucleoside-diphosphate phosphotransferase | H(+) + ATP + ribonucleoside diphosphate ⇌ ribonucleoside triphosphate + ADP | intracellular | 2.7.4.6 | MetaCyc_GHA2_1184_MONOMER | -
MNXR24365_i | H2O + dATP + an oxidized flavodoxin ⇌ ATP + a reduced flavodoxin | intracellular | - | - | -
MNXR57496_i | H(+) + ascorbate + L-dehydroascorbate ⇌ 2 Ascorbate radical | intracellular | 1.11.1.11 | - | -
MNXR56782_i | 2 H2O + 2 Ascorbate radical ⇌ 2 H(+) + 2 ascorbate + hydrogen peroxide | intracellular | 1.11.1.11 | - | -
MNXR22154_i | H(+) + 2 ascorbate + hydrogen peroxide ⇌ ascorbate + 2 H2O + L-dehydroascorbate | intracellular | 1.11.1.11 | - | -
MNXR22392_i | H(+) + H2O + L-dehydroascorbate ⇌ dehydroascorbate (bicyclic form) | intracellular | - | - | -
MNXR22397_i | 3 H(+) + cyclic-2,3-O-oxalyl-L-threonate ⇌ dehydroascorbate (bicyclic form) | intracellular | - | - | -
MNXR22391_i | H(+) + 2,3-diketogulonate ⇌ dehydroascorbate (bicyclic form) | intracellular | - | - | -
MNXR22393_i | 3 H(+) + L-threonate + oxalate(2-) ⇌ hydrogen peroxide + dehydroascorbate (bicyclic form) | intracellular | - | - | -
MNXR22505_i | L-canavanine + fumarate(2-) ⇌ canavaninosuccinate | intracellular | 4.3.2.1 | MetaCyc_GHA2_1359_MONOMER | -
MNXR62049_i | nitrite + ferricytochrome ⇌ nitrate + ferrocytochrome | intracellular | 1.9.6.1 | MetaCyc_GHA2_1855_MONOMER or MetaCyc_GHA2_1856_MONOMER | -
MNXR63856_i | sn-glycerol 1-phosphate(2-) + a diacylglycerol prolipoprotein ⇌ a prolipoprotein + sn-glycerol 3-phosphate(2-) | intracellular | - | MetaCyc_GHA2_1532_MONOMER | -
MNXR61965_i | keto-D-fructuronate ⇌ D-glucuronate | intracellular | 5.3.1.12 | MetaCyc_GHA2_2699_MONOMER | -
MNXR22800_i | 2 a biotinylated [BCCP monomer] ⇌ a biotinylated [BCCP dimer] | intracellular | - | - | -
MNXR20332_i | a cis-3-enoyl-CoA ⇌ a trans-2-enoyl-CoA | intracellular | 5.3.3.8 | MetaCyc_GHA2_1930_MONOMER | -
citrate hydroxymutase | isocitrate(3-) ⇌ citrate | intracellular | 4.2.1.3 | Xcel_1909 | -
3-isopropylmalate dehydratase | (2S)-2-isopropylmalate(2-) ⇌ (2R,3S)-3-isopropylmalate(2-) | intracellular | 4.2.1.33 | Xcel_2357 or Xcel_2356 or MetaCyc_GHA2_2399_MONOMER or MetaCyc_GHA2_2400_MONOMER | -
glycinamide ribonucleotide transformylase | H(+) + N(2)-formyl-N(1)-(5-phospho-D-ribosyl)glycinamide(2-) + ADP + phosphate ⇌ ATP + formate + N(1)-(5-phospho-D-ribosyl)glycinamide(1-) | intracellular | 2.1.2.- | MetaCyc_GHA2_754_MONOMER | -
GTP 7,8-8,9-dihydrolase | H2O + GTP ⇌ H(+) + formate + 7,8-dihydroneopterin 3'-triphosphate(4-) | intracellular | 3.5.4.16 | MetaCyc_GHA2_3040_MONOMER | -
Formyl-L-methionyl peptide amidohydrolase | H2O + formyl-L-methionyl peptide ⇌ H(+) + formate + methionyl peptide | intracellular | 3.5.1.88 | MetaCyc_GHA2_369_MONOMER or MetaCyc_GHA2_681_MONOMER or MetaCyc_GHA2_2182_MONOMER | -
MNXR22733_i | 5,10-methenyl-tetrahydropteroyl-[γ-Glu](n) + H2O ⇌ an N10-formyl-tetrahydrofolate | intracellular | 3.5.4.9 | MetaCyc_GHA2_772_MONOMER | -
MNXR24228_i | GlcNAc-1,6-anhMurNAc-L-Ala-γ-D-Glu-DAP-D-Ala + H2O ⇌ N-acetyl-β-D-glucosamine(anhydrous)-N-acetylmuramate + L-alanyl-gamma-D-glutamyl-meso-diaminopimelate-D-alanine | intracellular | 3.5.1.28 | MetaCyc_GHA2_2608_MONOMER or MetaCyc_GHA2_2611_MONOMER | -
MNXR63890_i | N-acetyl-beta-D-glucosamine + 1,6-anhydro-N-acetyl-beta-muramate ⇌ N-acetyl-β-D-glucosamine(anhydrous)-N-acetylmuramate + H2O | intracellular | 3.2.1.52 | MetaCyc_GHA2_113_MONOMER or MetaCyc_GHA2_2788_MONOMER | -
MNXR48354_i | a tRNA pseudouridine38-40 ⇌ a tRNA uridine38-40 | intracellular | 5.4.99.12 | MetaCyc_GHA2_1239_MONOMER or MetaCyc_GHA2_675_MONOMER | -
beta-D-4-deoxy-Delta4-GlcAp-(1->4)-beta-D-Glcp-(1->4)-alpha-L-Rhap-(1->3)-beta-D-Glcp beta-D-4-deoxy-Delta4-GlcAp hydrolase | H2O + beta-D-4-deoxy-Delta(4)-GlcpA-(1->4)-beta-D-Glcp-(1->4)-alpha-L-Rhap-(1->3)-beta-D-Glcp ⇌ beta-D-Glcp-(1->4)-alpha-L-Rhap-(1->3)-beta-D-Glcp + 5-dehydro-4-deoxy-D-glucuronate | intracellular | 3.2.1.179 | MetaCyc_GHA2_2590_MONOMER | -
MNXR21971_i | N-acetyl-beta-D-galactosamine + 5-dehydro-4-deoxy-D-glucuronate ⇌ 4-deoxy-beta-D-gluc-4-enuronosyl-(1->3)-N-acetyl-D-galactosamine + H2O | intracellular | 3.2.1.179 | MetaCyc_GHA2_2590_MONOMER | -
4-Deoxy-beta-D-gluc-4-enuronosyl-(1,3)-N-acetyl-D-galactosamine-4-sulfate 4-sulfohydrolase | H2O + 2-acetamido-2-deoxy-3-O-(4-deoxy-alpha-L-threo-hex-4-enopyranosyluronate)-4-O-sulfonato-D-galactopyranose(2-) ⇌ H(+) + 4-deoxy-beta-D-gluc-4-enuronosyl-(1->3)-N-acetyl-D-galactosamine + sulfate | intracellular | 3.1.6.9 | - | -
4-Deoxy-beta-D-gluc-4-enuronosyl-(1,3)-N-acetyl-D-galactosamine-6-sulfate 6-sulfohydrolase | H2O + 2-acetamido-2-deoxy-3-O-(4-deoxy-alpha-L-threo-hex-4-enopyranosyluronate)-6-O-sulfonato-D-galactopyranose(2-) ⇌ H(+) + 4-deoxy-beta-D-gluc-4-enuronosyl-(1->3)-N-acetyl-D-galactosamine + sulfate | intracellular | 3.1.6.10 | - | -
aryl-sulfate sulfohydrolase | H(+) + phenol + sulfate ⇌ aryl sulfate + H2O | intracellular | 3.1.6.1 | MetaCyc_GHA2_437_MONOMER | -
MNXR21970_i | H2O + 2-acetamido-2-deoxy-3-O-(4-deoxy-alpha-L-threo-hex-4-enopyranosyluronate)-6-O-sulfonato-D-galactopyranose(2-) ⇌ N-acetyl-beta-D-galactosamine 6-sulfate + 5-dehydro-4-deoxy-D-glucuronate | intracellular | 3.2.1.180 | - | -
MNXR61487_i | a DNA containing 6-O-methylguanine + peptidyl-cysteine ⇌ DNA (without 6-O-methylguanine) + a protein-S-methyl-L-cysteine | intracellular | 2.1.1.63 | MetaCyc_GHA2_408_MONOMER | -
ATP:protein phosphotransferase | ATP + protein polypeptide chain ⇌ a phosphoprotein + ADP | intracellular | 2.7.1.13, 2.7.11.1, 2.7.11.10, 2.7.11.11, 2.7.11.12, 2.7.11.13, 2.7.11.17, 2.7.11.21, 2.7.11.22, 2.7.11.24, 2.7.11.25, 2.7.11.30, 2.7.11.8, 2.7.11.9, 2.7.12.1, 2.7.12.2 | MetaCyc_GHA2_21_MONOMER or MetaCyc_GHA2_502_MONOMER or MetaCyc_GHA2_2526_MONOMER or MetaCyc_GHA2_3002_MONOMER or MetaCyc_GHA2_295_MONOMER | -
MNXR61716_i | beta-D-Glucan ⇌ a β-D-glucan with a C3-substituted glucose | intracellular | 3.2.1.6 | MetaCyc_GHA2_240_MONOMER | -
MNXR24216_i | 3-methyladenine + a DNA containing a purinic site ⇌ a DNA with alkylated adenine + H2O | intracellular | 3.2.2.20 | MetaCyc_GHA2_58_MONOMER | -
MNXR49336_i | peptidylproline (ω = 180) ⇌ peptidylproline (ω = 0) | intracellular | 5.2.1.8 | MetaCyc_GHA2_1521_MONOMER or MetaCyc_GHA2_2478_MONOMER or MetaCyc_GHA2_2718_MONOMER or MetaCyc_GHA2_13_MONOMER | -
MNXR63873_i | single-stranded DNA ⇌ a short RNA Segment | intracellular | 2.7.7.- | MetaCyc_GHA2_847_MONOMER or MetaCyc_GHA2_2197_MONOMER | -
MNXR20571_i | an N-acyl-D-mannosamine ⇌ an N-acyl-D-glucosamine | intracellular | 5.1.3.8 | MetaCyc_GHA2_279_MONOMER | -
beta-Lactamhydrolase | beta-lactam + H2O ⇌ a substituted β-amino acid | intracellular | 3.5.2.6 | MetaCyc_GHA2_265_MONOMER | -
MNXR19809_i | a (1->5)-α-L-arabinan oligosaccharide ⇌ an L-arabinan + H2O | intracellular | 3.2.1.99 | - | -
MNXR22036_i | beta-D-4-deoxy-Delta(4)-GlcpA-(1->4)-beta-D-Glcp-(1->4)-alpha-L-Rhap-(1->3)-beta-D-Glcp ⇌ gellan | intracellular | 4.2.2.25 | - | -
MNXR24172_i | H2O + guanosine ⇌ aldehydo-D-ribose + guanine | intracellular | 3.2.2.1 | - | -
MNXR24255_i | beta-D-ribose ⇌ aldehydo-D-ribose | intracellular | - | - | -
MNXR5507_i | H2O + cytidine ⇌ aldehydo-D-ribose + cytosine | intracellular | 3.2.2.- | - | -
MNXR6175_i | H2O + uridine ⇌ uracil + aldehydo-D-ribose | intracellular | 3.2.2.3 | - | -
MNXR20082_i | H2O + adenosine ⇌ adenine + aldehydo-D-ribose | intracellular | 3.2.2.7 | - | -
MNXR24137_i | uracil + an AP(apurinic or apyrimidinic) site created by glycosylic bond cleavage ⇌ a DNA with uracil | intracellular | 3.2.2.27 | MetaCyc_GHA2_2997_MONOMER | -
RXN-14006 | S-methyl-5-thio-D-ribulose 1-phosphate(2-) ⇌ 1-methylthio-xylulose 5-phosphate: C6H11O7PS | intracellular | - | - | -
MNXR63871_i | ADP + single-stranded DNA + phosphate ⇌ a supercoiled duplex DNA + ATP | intracellular | - | MetaCyc_GHA2_740_MONOMER or MetaCyc_GHA2_796_MONOMER or MetaCyc_GHA2_797_MONOMER or MetaCyc_GHA2_803_MONOMER or MetaCyc_GHA2_1282_MONOMER or MetaCyc_GHA2_2128_MONOMER or MetaCyc_GHA2_2322_MONOMER or MetaCyc_GHA2_3412_MONOMER | -
MNXR20475_i | H(+) + a kanamycin-3-phosphate + ADP ⇌ kanamycins + ATP | intracellular | 2.7.1.95 | MetaCyc_GHA2_75_MONOMER or MetaCyc_GHA2_800_MONOMER or MetaCyc_GHA2_1088_MONOMER or MetaCyc_GHA2_1654_MONOMER or MetaCyc_GHA2_1901_MONOMER or MetaCyc_GHA2_1939_MONOMER or MetaCyc_GHA2_2050_MONOMER or MetaCyc_GHA2_2468_MONOMER or MetaCyc_GHA2_2873_MONOMER or MetaCyc_GHA2_3379_MONOMER | -
MNXR20028_i | a 3'-terminal unsaturated sugar + a 5'-phosphopolynucleotide ⇌ a DNA containing abasic site | intracellular | 4.2.99.18 | MetaCyc_GHA2_3091_MONOMER | -
MNXR24138_i | a DNA containing a apyrimidinic site ⇌ a damaged DNA pyrimidine | intracellular | 4.2.99.18 | MetaCyc_GHA2_3091_MONOMER | -
MNXR20792_i | (S)-4,5-dihydroxypentane-2,3-dione ⇌ (2S,4S)-2-methyl-2,4-dihydroxydihydrofuran-3-one | intracellular | - | - | -
MNXR20794_i | H2O + (2S,4S)-2-methyl-2,4-dihydroxydihydrofuran-3-one ⇌ (2S,4S)-2-methyl-2,3,3,4-tetrahydroxytetrahydrofuran | intracellular | - | - | -
MNXR24096_i | H(+) + 3-isopropenyl-6-oxoheptanoate ⇌ 7-hydroxy-4-isopropenyl-7-methyloxepan-2-one | intracellular | 1.14.13.105 | - | -
MNXR62124_i | (S)-4,5-dihydroxypentane-2,3-dione ⇌ (2R,4S)-2-methyl-2,4-dihydroxydihydrofuran-3-one | intracellular | - | - | -
MNXR62125_i | H2O + (2R,4S)-2-methyl-2,4-dihydroxydihydrofuran-3-one ⇌ (2R,4S)-2-methyltetrahydrofuran-2,3,3,4-tetrol | intracellular | - | - | -
MNXR63184_i | 2-acylglycerol ⇌ a monoacylglycerol | intracellular | - | - | -
MNXR22400_i | cyclic- 3,4-O-oxalyl-L-threonate ⇌ cyclic-2,3-O-oxalyl-L-threonate | intracellular | - | - | -
MNXR22398_i | 2,3-diketogulonate ⇌ 2-carboxy-L-xylonolactone | intracellular | - | - | -
MNXR22399_i | H2O + 2-carboxy-L-xylonolactone ⇌ H(+) + 2-carboxy-L-threo-pentonate | intracellular | - | - | -
MNXR62026_i | (6S)-5,6,7,8-tetrahydrofolate + N-formylmethionyl-tRNA(fMet) ⇌ 10-formyltetrahydrofolate(2-) + L-methionyl-tRNA(fMet) | intracellular | 2.1.2.9 | MetaCyc_GHA2_1753_MONOMER | -
MNXR19561_i | H(+) + ADP + a protein-L-tyrosine phosphate ⇌ ATP + a [protein]-L-tyrosine | intracellular | 2.7.10.1, 2.7.10.2 | MetaCyc_GHA2_2907_MONOMER or MetaCyc_GHA2_2940_MONOMER | -
MNXR20666_i | H2O + a protein-L-tyrosine phosphate ⇌ a [protein]-L-tyrosine + phosphate | intracellular | 3.1.3.48 | MetaCyc_GHA2_37_MONOMER or MetaCyc_GHA2_2962_MONOMER | -
MNXR32942_i | aldehydo-D-xylose ⇌ D-xylulose | intracellular | 5.3.1.5 | MetaCyc_GHA2_2880_MONOMER | -
MNXR5372_i | H(+) + D-xylulose 5-phosphate(2-) + ADP ⇌ ATP + D-xylulose | intracellular | 2.7.1.17 | MetaCyc_GHA2_2881_MONOMER | -
MNXR61714_i | H2O + a (1->5)-α-L-arabinan oligosaccharide ⇌ beta-L-arabinofuranose | intracellular | 3.2.1.55 | MetaCyc_GHA2_423_MONOMER or MetaCyc_GHA2_1349_MONOMER or MetaCyc_GHA2_2833_MONOMER | -
MNXR63995_i | actinorhodin intermediate ⇌ 2 Dihydrokalafungin | intracellular | - | - | -
MNXR62415_i | H2O + an N-acetyl-D-galactosalaminyl-[glycoprotein] ⇌ Polysaccharide + N-acetyl-beta-D-galactosamine | intracellular | 3.2.1.52 | MetaCyc_GHA2_113_MONOMER or MetaCyc_GHA2_2788_MONOMER | -
MNXR63993_i | octaketide ⇌ a (1'-hydroxy-3',5'-dioxo-2'-(3''-oxobutanoyl)cyclohexyl)-3,5-dioxohexanethioate-[PKS-acp] | intracellular | 2.3.1.- | - | -
MNXR24087_i | H2O + a protein L-serine phosphate ⇌ a [protein]-L-serine + phosphate | intracellular | 3.1.3.- | MetaCyc_GHA2_24_MONOMER or MetaCyc_GHA2_500_MONOMER or MetaCyc_GHA2_2909_MONOMER or MetaCyc_GHA2_3199_MONOMER | -
MNXR61712_i | an N-acetyl-β-D-hexosaminide + H2O ⇌ an N-acetyl-β-D-hexosamine + A | intracellular | 3.2.1.52 | MetaCyc_GHA2_113_MONOMER or MetaCyc_GHA2_2788_MONOMER | -
MNXR61873_i | H2O + N-substituted aminoacyl-tRNA ⇌ an N-substituted amino acid + polynucleotide | intracellular | 3.1.1.29 | MetaCyc_GHA2_2754_MONOMER | -
MNXR62606_i | H2O + Asn-tRNA(Asn) ⇌ 2 H(+) + L-asparagine zwitterion + tRNA(Asn) | intracellular | 3.1.1.29 | MetaCyc_GHA2_2754_MONOMER | -
MNXR61727_i | H2O + a (1→4)-β-D-xylan ⇌ xylotetraose | intracellular | 3.2.1.8 | MetaCyc_GHA2_759_MONOMER or MetaCyc_GHA2_2490_MONOMER or MetaCyc_GHA2_2733_MONOMER or MetaCyc_GHA2_2734_MONOMER | -
MNXR61705_i | H2O + xylotetraose ⇌ beta-D-xylose | intracellular | 3.2.1.37 | MetaCyc_GHA2_381_MONOMER or MetaCyc_GHA2_2712_MONOMER | -
MNXR2850_i | D-galacturonate ⇌ D-tagaturonate | intracellular | 5.3.1.12 | MetaCyc_GHA2_2699_MONOMER | -
MNXR63104_i | H2O + neolinustatin ⇌ beta-D-glucose + lotaustralin | intracellular | 3.2.1.21 | MetaCyc_GHA2_1221_MONOMER or MetaCyc_GHA2_2489_MONOMER or MetaCyc_GHA2_2663_MONOMER | -
MNXR49061_i | beta-D-glucose + a non glucosylated glucose acceptor ⇌ beta-D-glucoside + H2O | intracellular | 3.2.1.21 | MetaCyc_GHA2_1221_MONOMER or MetaCyc_GHA2_2489_MONOMER or MetaCyc_GHA2_2663_MONOMER | -
cellobiose glucohydrolase | 2 beta-D-glucose ⇌ beta-cellobiose + H2O | intracellular | 3.2.1.108, 3.2.1.21, 3.2.1.74 | MetaCyc_GHA2_1221_MONOMER or MetaCyc_GHA2_2489_MONOMER or MetaCyc_GHA2_2663_MONOMER | -
MNXR63103_i | H2O + linustatin ⇌ beta-D-glucose + linamarin | intracellular | 3.2.1.21 | MetaCyc_GHA2_1221_MONOMER or MetaCyc_GHA2_2489_MONOMER or MetaCyc_GHA2_2663_MONOMER | -
MNXR23025_i | H2O + cis-beta-D-glucosyl-2-hydroxycinnamate ⇌ beta-D-glucose + cis-2-coumarate | intracellular | 3.2.1.21 | MetaCyc_GHA2_1221_MONOMER or MetaCyc_GHA2_2489_MONOMER or MetaCyc_GHA2_2663_MONOMER | -
MNXR63102_i | H2O + (R)-4-hydroxymandelonitrile beta-D-glucoside ⇌ beta-D-glucose + hydrogen cyanide + 4-hydroxybenzaldehyde | intracellular | 3.2.1.21 | MetaCyc_GHA2_1221_MONOMER or MetaCyc_GHA2_2489_MONOMER or MetaCyc_GHA2_2663_MONOMER | -
3-Ketolactose galactohydrolase | H2O + 3'-ketolactose ⇌ beta-D-glucose + 3-keto-beta-D-galactose | intracellular | 3.2.1.23 | MetaCyc_GHA2_1219_MONOMER or MetaCyc_GHA2_2192_MONOMER | -
MNXR61892_i | H2O + alpha-lactose ⇌ beta-D-glucose + beta-D-galactose | intracellular | 3.2.1.108, 3.2.1.23 | MetaCyc_GHA2_1219_MONOMER or MetaCyc_GHA2_2192_MONOMER | -
MNXR22118_i | 2 H2O + XLLG xyloglucan oligosaccharide ⇌ 2 beta-D-galactose + XXXG xyloglucan oligosaccharide | intracellular | 3.2.1.23 | MetaCyc_GHA2_1219_MONOMER or MetaCyc_GHA2_2192_MONOMER | -
MNXR22117_i | H2O + XLXG xyloglucan oligosaccharide ⇌ beta-D-galactose + XXXG xyloglucan oligosaccharide | intracellular | 3.2.1.23 | MetaCyc_GHA2_1219_MONOMER or MetaCyc_GHA2_2192_MONOMER | -
MNXR22116_i | H2O + XXLG xyloglucan oligosaccharide ⇌ beta-D-galactose + XXXG xyloglucan oligosaccharide | intracellular | 3.2.1.23 | MetaCyc_GHA2_1219_MONOMER or MetaCyc_GHA2_2192_MONOMER | -
MNXR61701_i | H2O + a beta-D-galactoside ⇌ beta-D-galactose + a non galactosylated galactose acceptor | intracellular | 3.2.1.23 | MetaCyc_GHA2_1219_MONOMER or MetaCyc_GHA2_2192_MONOMER | -
MNXR8754_i | beta-D-galactose ⇌ alpha-D-galactose | intracellular | 5.1.3.3, 5.1.3.- | MetaCyc_GHA2_2539_MONOMER | -
MNXR20373_i | H(+) + alpha-D-galactose 1-phosphate(2-) + ADP ⇌ ATP + alpha-D-galactose | intracellular | 2.7.1.6 | MetaCyc_GHA2_775_MONOMER | -
MNXR24324_i | AMP + RNase II substrate with no poly-A tail ⇌ RNase II poly-A substrate mRNA | intracellular | 3.1.13.1 | MetaCyc_GHA2_3152_MONOMER | -
MNXR24190_i | a 3' half-tRNA molecule with a hydroxyl on its 5' end ⇌ a ligated tRNA | intracellular | 6.5.1.- | MetaCyc_GHA2_1346_MONOMER | -
MNXR49853_i | H2O + peptidoglycan D-alanyl-DAP crosslink ⇌ peptidoglycan tetrapeptide, glycan chain 1 + peptidoglycan tetrapeptide, glycan chain 2 | intracellular | 3.4.-.- | MetaCyc_GHA2_3050_MONOMER | -
MNXR24139_i | an AP(apurinic or apyrimidinic) site created by glycosylic bond cleavage ⇌ a damaged DNA (purine or pyrimidine) | intracellular | 3.2.2.23 | MetaCyc_GHA2_1231_MONOMER or MetaCyc_GHA2_2315_MONOMER | -
MNXR24435_i | trehalose-cis-keto-mono-mycolate + phosphate ⇌ 6-O-cis-keto-mycolyl-trehalose-6-phosphate + H2O | intracellular | 3.1.3.12 | MetaCyc_GHA2_3003_MONOMER | -
MNXR24432_i | alpha,alpha'-trehalose 6-mycolate + phosphate ⇌ 6-O-mycolyl-trehalose-6-phosphate + H2O | intracellular | 3.1.3.12 | MetaCyc_GHA2_3003_MONOMER | -
MNXR24436_i | trehalose-trans-keto-mono-mycolate + phosphate ⇌ 6-O-trans-keto-mycolyl-trehalose-6-phosphate + H2O | intracellular | 3.1.3.12 | MetaCyc_GHA2_3003_MONOMER | -
MNXR5448_i | H(+) + ADP + L-ribulose 5-phosphate(2-) ⇌ ATP + L-ribulose | intracellular | 2.7.1.16 | - | -
MNXR5440_i | L-ribulose ⇌ L-arabinopyranose | intracellular | 5.3.1.4 | MetaCyc_GHA2_414_MONOMER | -
MNXR24433_i | trehalose-cis-methoxy-mono-mycolate + phosphate ⇌ 6-O-cis-methoxy-mycolyl-trehalose-6-phosphate + H2O | intracellular | 3.1.3.12 | MetaCyc_GHA2_3003_MONOMER | -
MNXR23827_i | CDP-D-glucose(2-) ⇌ CDP-N-methyl-L-glucosamine | intracellular | - | - | -
MNXR63753_i | H(+) + CDP + dihydrostreptomycin 6-phosphate(1+) ⇌ CDP-N-methyl-L-glucosamine + O-(1->4)-alpha-L-dihydrostreptosylstreptidine 6-phosphate zwitterion | intracellular | - | - | -
MNXR24434_i | trehalose-trans-methoxy-mono-mycolate + phosphate ⇌ 6-O-trans-methoxy-mycolyl-trehalose-6-phosphate + H2O | intracellular | 3.1.3.12 | MetaCyc_GHA2_3003_MONOMER | -
MNXR23829_i | 2 H(+) + streptomycin 6-phosphate(1+) ⇌ dihydrostreptomycin 6-phosphate(1+) | intracellular | - | - | -
MNXR36979_i | N-acyl-D-glucosamine 6-phosphate ⇌ an N-acyl-D-mannosamine 6-phosphate | intracellular | 5.1.3.9 | MetaCyc_GHA2_2161_MONOMER | -
MNXR20312_i | a protein with oxidized disulfide bonds ⇌ a protein with reduced sulfide groups | intracellular | - | MetaCyc_GHA2_1169_MONOMER or MetaCyc_GHA2_1427_MONOMER or MetaCyc_GHA2_3001_MONOMER | -
MNXR20567_i | H(+) + N-acetyl-D-glucosamine 6-phosphate + ADP ⇌ N-acetyl-beta-D-glucosamine + ATP | intracellular | 2.7.1.59 | - | -
MNXR61838_i | ATP + double-stranded DNA ⇌ a negatively supercoiled DNA + ADP + phosphate | intracellular | 5.99.1.3 | MetaCyc_GHA2_6_MONOMER or MetaCyc_GHA2_7_MONOMER or MetaCyc_GHA2_1971_MONOMER or MetaCyc_GHA2_2025_MONOMER | -
MNXR20040_i | a negatively supercoiled DNA ⇌ a relaxed DNA | intracellular | 5.99.1.2 | MetaCyc_GHA2_354_MONOMER | -
MNXR63919_i | 3-trans,5-cis-tetradecadienoyl-CoA ⇌ 2-trans,5-cis-tetradecadienoyl-CoA | intracellular | - | - | -
MNXR24269_i | H2O + 2-trans,5-cis-tetradecadienoyl-CoA ⇌ 3-hydroxy-5-cis-tetradecenoyl-CoA | intracellular | - | - | -
MNXR63918_i | H2O + 3-trans,5-cis-tetradecadienoyl-CoA ⇌ H(+) + CoA + 3-trans,5-cis-tetradecadienoate | intracellular | 3.1.2.- | MetaCyc_GHA2_316_MONOMER or MetaCyc_GHA2_1121_MONOMER | -
MNXR2316_i | (6R)-5,10-methenyltetrahydrofolate + ADP + phosphate ⇌ (6S)-5-formyltetrahydrofolate(2-) + ATP | intracellular | 6.3.3.2 | MetaCyc_GHA2_2865_MONOMER | -
MNXR19655_i | DNA combined with exogenous DNA to form a recombinational junction ⇌ resolution of recombinational junction formation of two intact strands | intracellular | 3.1.22.4 | MetaCyc_GHA2_1721_MONOMER or MetaCyc_GHA2_1697_MONOMER | -
MNXR56429_i | H(+) + serine zwitterion + phosphate ⇌ H(+) + O-phosphonatooxyserine(2-) + H2O | intracellular | 3.1.3.3 | MetaCyc_GHA2_1448_MONOMER | -
MNXR19906_i | cleaved repressor LexA ⇌ repressor LexA | intracellular | 3.4.21.88 | MetaCyc_GHA2_1284_MONOMER | -
BIOMASS_REACTION | glycine + L-tyrosine zwitterion + L-aspartate(1-) + L-lysinium(1+) + L-threonine zwitterion + L-isoleucine zwitterion + L-leucine zwitterion + L-valine zwitterion + L-argininium(1+) + L-asparagine zwitterion + glutamate(1-) + L-glutamine zwitterion + L-proline + L-histidine zwitterion + L-alanine zwitterion + L-serine + L-cysteine zwitterion + L-methionine zwitterion + L-phenylalanine + L-tryptophan zwitterion + AMP + GMP(3-) + CMP + UMP(2-) + dAMP + dGMP(2-) + dCMP(2-) + dTMP + glycogen + ATP → ADP + phosphate + biomass | biomass | - | - | -
MNXR20651_i | ATP + long chain polyphosphate ⇌ long chain polyphosphate + ADP | intracellular | 2.7.4.1 | MetaCyc_GHA2_312_MONOMER | -
MNXR36972_i | 2-acetamido-2-deoxy-3-O-(4-deoxy-alpha-L-threo-hex-4-enopyranosyluronate)-4-O-sulfonato-D-galactopyranose(2-) ⇌ dermatan sulfate | intracellular | 4.2.2.19, 4.2.2.20 | - | -
MNXR37431_i | 2-acetamido-2-deoxy-3-O-(4-deoxy-alpha-L-threo-hex-4-enopyranosyluronate)-4-O-sulfonato-D-galactopyranose(2-) + dermatan sulfate ⇌ dermatan sulfate | intracellular | 4.2.2.21 | - | -
MNXR62405_i | chondroitin 6'-sulfate ⇌ 2-acetamido-2-deoxy-3-O-(4-deoxy-alpha-L-threo-hex-4-enopyranosyluronate)-6-O-sulfonato-D-galactopyranose(2-) | intracellular | 4.2.2.20, 4.2.2.5 | - | -
MNXR62413_i | chondroitin 6'-sulfate ⇌ 2-acetamido-2-deoxy-3-O-(4-deoxy-alpha-L-threo-hex-4-enopyranosyluronate)-6-O-sulfonato-D-galactopyranose(2-) + chondroitin 6'-sulfate | intracellular | 4.2.2.21 | - | -
MNXR36974_i | chondroitin 4'-sulfate ⇌ 2-acetamido-2-deoxy-3-O-(4-deoxy-alpha-L-threo-hex-4-enopyranosyluronate)-4-O-sulfonato-D-galactopyranose(2-) + chondroitin 4'-sulfate | intracellular | 4.2.2.21 | - | -
MNXR36973_i | chondroitin 4'-sulfate ⇌ 2-acetamido-2-deoxy-3-O-(4-deoxy-alpha-L-threo-hex-4-enopyranosyluronate)-4-O-sulfonato-D-galactopyranose(2-) | intracellular | 4.2.2.20, 4.2.2.5 | - | -
MNXR19827_i | polypeptide ⇌ 2 polypeptide | intracellular | 3.4.11.-, 3.4.11.2, 3.4.21.- | MetaCyc_GHA2_1126_MONOMER | -